Exchange and demand reactions in Sinorhizobium meliloti 1021
Subsystem of Sinorhizobium_meliloti_1021_SEED_model (diCenzo-GC/Tn-Core), a genome-scale metabolic model of Sinorhizobium meliloti 1021. It holds 286 reactions.

Boundary reactions, extracellular_0, both ways: L-Valine; Ala-Leu; Thyminose; Mg; Gly-Cys; L-methionine R-oxide; Choline; fe3; Citrate; methanesulfonate; K+; Zn2+; Phosphate; Gly-Tyr; Sulfate; L-Lysine; Fumarate; Spermidine; Mn2+; Sulfoacetate; L-Proline; Glycerol-3-phosphate; L-Histidine; Cys-Gly; ala-L-glu-L; L-Methionine; XAN; gly-asp-L; hexanesulfonate; H2S2O3; Ala-His; Gly-Leu; D-Ribose; L-Aspartate; ala-L-asp-L; D-Glucose; H2O; GLCN; Maltohexaose; Taurine; Ala-Gln; L-Isoleucine; Na+; NH3; L-Arabinose; BET; L-Leucine; HYXN; Succinate; Fe(III)dicitrate; Fe2+; Phenylpropanoate; Isethionate; Cl-; BIOT; gly-glu-L; PPi; ethanesulfonate; Gly-Gln; gly-asn-L; Cd2+; Amylotriose; Ca2+; Cytosine; L-Methionine S-oxide; L-Cysteate; Hg2+; Ferrichrome; butanesulfonate; L-alanylglycine; MOPS; Thiamin; Nitrate; Gly-Met; Glycine; Uracil; Ornithine; L-Arginine; Xylose; Cu2+; Pb; Co2+; Maltose; Gly-Phe; Urea; Putrescine; ala-L-Thr-L; D-Methionine; gly-pro-L; Allantoin; L-Glutamate; Nitrite; CO2; O2; 4-Hydroxy-benzylalcohol; 5-Methylthioadenosine; L-Inositol; Molybdate; Phycite; Ribitol; L-Lyxitol; Ectoine; 5-Hydroxyectoine; L-Rhamnose; Malonate; Ciliatine; Stachydrine; N-Acetyl-D-glucosamine; D-Glucarate; Galactose; D-Alanine; TRHL; D-Mannose; Dulcose; D-Serine; Sorbitol; Glycerol; L-Fucose; Glucuronate; L-Lactate; Formate; D-Mannitol; D-glucose-6-phosphate; D-Galactono-1,4-lactone; Tween 20; D-Fructose; Acetate; Melibiose; Thymidine; L-Asparagine; D-Aspartate; Glucosaminate; 1,2-Propanediol; 2-Oxoglutarate; 2-Oxobutyrate; Methyl beta-D-galactoside; LACT; Lactulose; Sucrose; Uridine; L-Glutamine; meso-Tartrate; Glucose-1-phosphate; D-fructose-6-phosphate; Tween 80; 2-Hydroxybutyrate; b-Methyl-D-Glucoside; Deoxyadenosine; Adenosine; D-Threonine.
Boundary reactions, extracellular_0, both ways: Propionate; Mucic acid; Glycolate; Glyoxalate; CELB; Inosine; L-Serine; L-Threonine; L-Alanine; Acetoacetate; N-Acetyl-D-mannosamine; D-Malate; L-Malate; 4-Hydroxyphenylacetate; Tyramine; D-Psicose; L-Lyxose; Pyruvate; D-Galacturonate; Phenethylamine; Aminoethanol; Chondroitin 6-sulfate; Dextrin; Gelatin; Inulin; Laminarin; Pectin; N-Acetyl-D-chondrosamine; Neu5Ac; D-Allose; Amygdalin; D-Arabinose; D-Lyxitol; Ursin; D-Fucose; Gentiobiose; Lactitol dihydrate; Melezitose; Palatinose; Melitose; Salicin; L-Sorbose; Stachyose; D-Tagatose; Xylitol; GABA; 5-Aminopentanoate; Butyrate; Decanoate; Hexanoate; Citraconate; Citramalate; GLUM; SALC; 4-Hydroxybenzoate; (R)-3-Hydroxybutanoate; 4-Hydroxybutanoate; 2-Oxovalerate; Itaconate; Oxalate; 3-Oxalomalate; Quinate; sebacate; Tartrate; Acetamide; N-Acetyl-L-glutamate; L-Homoserine; L-Phenylalanine; 5-Oxoproline; D-Carnitine; Carnitine; Octopamine; Glycerone; BDOH; ACTN; trans-4-Hydroxy-L-proline; cis-4-Hydroxy-D-proline; Gynesine; Biuret; L-Cysteine; L-Tryptophan; L-Tyrosine; D-Asparagine; D-Glutamate; D-Lysine; D-Valine; Citrulline; Hydroxylamine; Methanamine; Ethylamine; Agmatine; Histamine; Formamide; D-Chondrosamine; D-Mannosamine; Adenine; Cytidine; Guanine; Guanosine; Thymine; Xanthosine; Urate; (S)-2-Aminobutanoate; Epsilcapramine; met-L-ala-L; Homocitrate; Cbl; N2; H2; Methane; Protocatechuate; Decanoate.
Boundary reactions, cytosol_0, both ways: glycogen(n-1); Biomass; D-Proline; tetradecenoate; tRNA-Glu; tRNA(Pro); tRNA(Ala); tRNA(Arg); tRNA(Asn); tRNA(Asp); tRNA(Cys); tRNA(Gln); tRNA(Gly); tRNA(His); tRNA(Ile); tRNA(Leu); tRNA(Lys); tRNA(Met); tRNA(Phe); tRNA(Ser); tRNA(Thr); tRNA(Trp); tRNA(Tyr); tRNA(Val).